Pathway: 2-Oxocarboxylic acid metabolism - Methanogenic archaeon ISO4-H5
KEGG pathway marc01210
Organism: Methanogenic archaeon ISO4-H5 (Prokaryotes > Archaea > Thermoplasmatota > unclassified Thermoplasmata)
Projected from a reference pathway through KEGG orthologs, so not all of it need apply to this organism.
Class: Pathway map

[Valine/isoleucine biosynthesis, pyruvate => valine / 2-oxobutanoate => isoleucine (module M00019, complete in this genome)]
(1) Pyruvate => (S)-2-Acetolactate. (S)-2-Acetolactate + CO2 <=> 2 Pyruvate (R00226, EC 2.2.1.6). Catalysed by acetolactate synthase I/II/III large subunit: AR505_0152, AR505_0153, AR505_0542; acetolactate synthase I/III small subunit: AR505_1768.
(2) (S)-2-Acetolactate <=> 3-Hydroxy-3-methyl-2-oxobutanoic acid (R05071, EC 1.1.1.86). Catalysed by ketol-acid reductoisomerase: AR505_0150.
(3) 3-Hydroxy-3-methyl-2-oxobutanoic acid => (R)-2,3-Dihydroxy-3-methylbutanoate. (R)-2,3-Dihydroxy-3-methylbutanoate + NADP+ <=> 3-Hydroxy-3-methyl-2-oxobutanoic acid + NADPH + H+ (R04440, EC 1.1.1.86). Catalysed by ketol-acid reductoisomerase: AR505_0150.
- Alternative to steps 2-3: (S)-2-Acetolactate => (R)-2,3-Dihydroxy-3-methylbutanoate. (R)-2,3-Dihydroxy-3-methylbutanoate + NADP+ <=> (S)-2-Acetolactate + NADPH + H+ (R04439, EC 1.1.1.86). Catalysed by ketol-acid reductoisomerase: AR505_0150.
(4) (R)-2,3-Dihydroxy-3-methylbutanoate => 3-Methyl-2-oxobutanoic acid. (R)-2,3-Dihydroxy-3-methylbutanoate <=> 3-Methyl-2-oxobutanoic acid + H2O (R04441, EC 4.2.1.9). Catalysed by dihydroxy-acid dehydratase: AR505_1452.
(5) 3-Methyl-2-oxobutanoic acid <=> L-Valine. L-Valine + 2-Oxoglutarate <=> 3-Methyl-2-oxobutanoic acid + L-Glutamate (R01214, EC 2.6.1.42). Catalysed by branched-chain amino acid aminotransferase: AR505_1767.
(6) New starting compound: 2-Oxobutanoate => (S)-2-Aceto-2-hydroxybutanoate. Pyruvate + 2-Oxobutanoate <=> (S)-2-Aceto-2-hydroxybutanoate + CO2 (R08648, EC 2.2.1.6). Catalysed by acetolactate synthase I/II/III large subunit: AR505_0152, AR505_0153, AR505_0542; acetolactate synthase I/III small subunit: AR505_1768.
(7) (S)-2-Aceto-2-hydroxybutanoate <=> (R)-3-Hydroxy-3-methyl-2-oxopentanoate (R05069, EC 1.1.1.86). Catalysed by ketol-acid reductoisomerase: AR505_0150.
(8) (R)-3-Hydroxy-3-methyl-2-oxopentanoate => (R)-2,3-Dihydroxy-3-methylpentanoate. (R)-2,3-Dihydroxy-3-methylpentanoate + NADP+ <=> (R)-3-Hydroxy-3-methyl-2-oxopentanoate + NADPH + H+ (R05068, EC 1.1.1.86). Catalysed by ketol-acid reductoisomerase: AR505_0150.
(9) (R)-2,3-Dihydroxy-3-methylpentanoate => (S)-3-Methyl-2-oxopentanoic acid. (R)-2,3-Dihydroxy-3-methylpentanoate <=> (S)-3-Methyl-2-oxopentanoic acid + H2O (R05070, EC 4.2.1.9). Catalysed by dihydroxy-acid dehydratase: AR505_1452.
(10) (S)-3-Methyl-2-oxopentanoic acid <=> L-Isoleucine. L-Isoleucine + 2-Oxoglutarate <=> (S)-3-Methyl-2-oxopentanoic acid + L-Glutamate (R02199, EC 2.6.1.42). Catalysed by branched-chain amino acid aminotransferase: AR505_1767.

[Ornithine biosynthesis, glutamate => ornithine (module M00028, complete in this genome)]
(1) L-Glutamate => N-Acetyl-L-glutamate. Acetyl-CoA + L-Glutamate <=> CoA + N-Acetyl-L-glutamate (R00259, EC 2.3.1.1). Catalysed by glutamate N-acetyltransferase / amino-acid N-acetyltransferase: AR505_0674.
(2) N-Acetyl-L-glutamate => N-Acetyl-L-glutamate 5-phosphate. ATP + N-Acetyl-L-glutamate <=> ADP + N-Acetyl-L-glutamate 5-phosphate (R02649, EC 2.7.2.8). Catalysed by acetylglutamate kinase: AR505_0675.
(3) N-Acetyl-L-glutamate 5-phosphate => N-Acetyl-L-glutamate 5-semialdehyde. N-Acetyl-L-glutamate 5-semialdehyde + Orthophosphate + NADP+ <=> N-Acetyl-L-glutamate 5-phosphate + NADPH + H+ (R03443, EC 1.2.1.38). Catalysed by N-acetyl-gamma-glutamyl-phosphate reductase: AR505_0673.
(4) N-Acetyl-L-glutamate 5-semialdehyde => N-Acetylornithine. N-Acetylornithine + 2-Oxoglutarate <=> N-Acetyl-L-glutamate 5-semialdehyde + L-Glutamate (R02283, EC 2.6.1.11). Catalysed by acetylornithine/N-succinyldiaminopimelate aminotransferase: AR505_0676.
(5) N-Acetylornithine => L-Ornithine. N-Acetylornithine + L-Glutamate <=> L-Ornithine + N-Acetyl-L-glutamate (R02282, EC 2.3.1.35). Catalysed by glutamate N-acetyltransferase / amino-acid N-acetyltransferase: AR505_0674.

[Citrate cycle, first carbon oxidation, oxaloacetate => 2-oxoglutarate (module M00010, complete in this genome)]
(1) Oxaloacetate + Acetyl-CoA => Citrate. Citrate + CoA <=> Acetyl-CoA + H2O + Oxaloacetate (R00351, EC 2.3.3.1, 2.3.3.5). Catalysed by citrate synthase: AR505_0678; 2-methylcitrate synthase: AR505_0499.
(2) Citrate => Isocitrate. Citrate <=> cis-Aconitate + H2O (R01325, EC 4.2.1.3). Catalysed by aconitate hydratase A / 2-methylisocitrate dehydratase: AR505_0592. Then: Isocitrate <=> cis-Aconitate + H2O (R01900, EC 4.2.1.3). Catalysed by aconitate hydratase A / 2-methylisocitrate dehydratase: AR505_0592. Alternatively: Citrate <=> Isocitrate (R01324, EC 4.2.1.3). Catalysed by aconitate hydratase A / 2-methylisocitrate dehydratase: AR505_0592.
(3) Isocitrate => 2-Oxoglutarate. Isocitrate + NAD+ <=> 2-Oxoglutarate + CO2 + NADH + H+ (R00709, EC 1.1.1.41). Catalysed by isocitrate dehydrogenase (NAD+): AR505_0531, AR505_1376.

[Leucine biosynthesis, 2-oxoisovalerate => 2-oxoisocaproate (module M00432, complete in this genome)]
(1) 3-Methyl-2-oxobutanoic acid + Acetyl-CoA => alpha-Isopropylmalate. alpha-Isopropylmalate + CoA <=> Acetyl-CoA + 3-Methyl-2-oxobutanoic acid + H2O (R01213, EC 2.3.3.13). Catalysed by 2-isopropylmalate synthase: AR505_0631.
(2) alpha-Isopropylmalate => (2R,3S)-3-Isopropylmalate. alpha-Isopropylmalate <=> 2-Isopropylmaleate + H2O (R03968, EC 4.2.1.33). Catalysed by 3-isopropylmalate/(R)-2-methylmalate dehydratase large subunit: AR505_0632; 3-isopropylmalate/(R)-2-methylmalate dehydratase small subunit: AR505_0633. Then: (2R,3S)-3-Isopropylmalate <=> 2-Isopropylmaleate + H2O (R04001, EC 4.2.1.33). Catalysed by 3-isopropylmalate/(R)-2-methylmalate dehydratase large subunit: AR505_0632; 3-isopropylmalate/(R)-2-methylmalate dehydratase small subunit: AR505_0633.
(3) (2R,3S)-3-Isopropylmalate => 4-Methyl-2-oxopentanoate. (2R,3S)-3-Isopropylmalate + NAD+ <=> (2S)-2-Isopropyl-3-oxosuccinate + NADH + H+ (R04426, EC 1.1.1.85). Catalysed by 3-isopropylmalate dehydrogenase: AR505_0634. Then: 4-Methyl-2-oxopentanoate + CO2 <=> (2S)-2-Isopropyl-3-oxosuccinate (R01652). Non-enzymatic.

[Ectoine biosynthesis, aspartate => ectoine (module M00033, partly present)]
(1) L-Aspartate => 4-Phospho-L-aspartate. ATP + L-Aspartate <=> ADP + 4-Phospho-L-aspartate (R00480, EC 2.7.2.4). Catalysed by aspartate kinase: AR505_0160.
(2) 4-Phospho-L-aspartate => L-Aspartate 4-semialdehyde. L-Aspartate 4-semialdehyde + Orthophosphate + NADP+ <=> 4-Phospho-L-aspartate + NADPH + H+ (R02291, EC 1.2.1.11). Catalysed by aspartate-semialdehyde dehydrogenase: AR505_0491.
(3) L-Aspartate 4-semialdehyde => L-2,4-Diaminobutanoate. L-Glutamate + L-Aspartate 4-semialdehyde <=> 2-Oxoglutarate + L-2,4-Diaminobutanoate (R06977, EC 2.6.1.76). Catalysed by diaminobutyrate-2-oxoglutarate transaminase: AR505_1465.
(4) L-2,4-Diaminobutanoate => N(gamma)-Acetyldiaminobutyrate. Reaction R06978. No gene is listed for this step.
(5) N(gamma)-Acetyldiaminobutyrate => Ectoine. Reaction R06979. No gene is listed for this step.

[Isoleucine biosynthesis, pyruvate => 2-oxobutanoate (module M00535, partly present)]
(1) Pyruvate => (R)-2-Methylmalate. Reaction R07399. No gene is listed for this step.
(2) (R)-2-Methylmalate => 2-Methylmaleate. (R)-2-Methylmalate <=> 2-Methylmaleate + H2O (R03896, EC 4.2.1.35). Catalysed by 3-isopropylmalate/(R)-2-methylmalate dehydratase large subunit: AR505_0632; 3-isopropylmalate/(R)-2-methylmalate dehydratase small subunit: AR505_0633.
(3) 2-Methylmaleate => D-erythro-3-Methylmalate. 2-Methylmaleate + H2O <=> D-erythro-3-Methylmalate (R03898, EC 4.2.1.35). Catalysed by 3-isopropylmalate/(R)-2-methylmalate dehydratase large subunit: AR505_0632; 3-isopropylmalate/(R)-2-methylmalate dehydratase small subunit: AR505_0633.
(4) D-erythro-3-Methylmalate => 2-Oxobutanoate. 2-Oxobutanoate + CO2 + NADH + H+ <=> D-erythro-3-Methylmalate + NAD+ (R00994, EC 1.1.1.85). Catalysed by 3-isopropylmalate dehydrogenase: AR505_0634.

[Further reactions]
- Links 2-Oxoglutarate + L-Phenylalanine and L-Glutamate + Phenylpyruvate. L-Phenylalanine + 2-Oxoglutarate <=> Phenylpyruvate + L-Glutamate (R00694, EC 2.6.1.1). Catalysed by aspartate aminotransferase: AR505_1666.
- Links 2-Oxoglutarate + L-Tyrosine and L-Glutamate + 3-(4-Hydroxyphenyl)pyruvate. L-Tyrosine + 2-Oxoglutarate <=> 3-(4-Hydroxyphenyl)pyruvate + L-Glutamate (R00734, EC 2.6.1.1). Catalysed by aspartate aminotransferase: AR505_1666.
- Pyruvate => Acetyl-CoA. 2 Reduced ferredoxin + Acetyl-CoA + CO2 + 2 H+ <=> 2 Oxidized ferredoxin + Pyruvate + CoA (R01196, EC 1.2.7.1). Catalysed by pyruvate ferredoxin oxidoreductase alpha subunit: AR505_0431; pyruvate ferredoxin oxidoreductase beta subunit: AR505_0432; pyruvate ferredoxin oxidoreductase delta subunit: AR505_0430; pyruvate ferredoxin oxidoreductase gamma subunit: AR505_0429.
- (S)-2-Acetolactate => (R)-Acetoin. (S)-2-Acetolactate <=> (R)-Acetoin + CO2 (R02948, EC 4.1.1.5). Catalysed by acetolactate decarboxylase: AR505_1461.
- 2-Oxobutanoate => Propanoyl-CoA. 2 Oxidized ferredoxin + 2-Oxobutanoate + CoA <=> 2 Reduced ferredoxin + Propanoyl-CoA + CO2 + 2 H+ (R01199, EC 1.2.7.1). Catalysed by pyruvate ferredoxin oxidoreductase alpha subunit: AR505_0431; pyruvate ferredoxin oxidoreductase beta subunit: AR505_0432; pyruvate ferredoxin oxidoreductase delta subunit: AR505_0430; pyruvate ferredoxin oxidoreductase gamma subunit: AR505_0429.
- 2-Oxobutanoate <=> (S)-2-Aminobutanoate. (S)-2-Aminobutanoate + 2-Oxoglutarate <=> 2-Oxobutanoate + L-Glutamate (R10991, EC 2.6.1.42). Catalysed by branched-chain amino acid aminotransferase: AR505_1767.
- Oxaloacetate <=> L-Aspartate. L-Aspartate + 2-Oxoglutarate <=> Oxaloacetate + L-Glutamate (R00355, EC 2.6.1.1). Catalysed by aspartate aminotransferase: AR505_1666.
- alpha-Isopropylmalate => (2R,3S)-3-Isopropylmalate. (2R,3S)-3-Isopropylmalate <=> alpha-Isopropylmalate (R10170, EC 4.2.1.33). Catalysed by 3-isopropylmalate/(R)-2-methylmalate dehydratase large subunit: AR505_0632; 3-isopropylmalate/(R)-2-methylmalate dehydratase small subunit: AR505_0633.
- (2R,3S)-3-Isopropylmalate => 4-Methyl-2-oxopentanoate. (2R,3S)-3-Isopropylmalate + NAD+ <=> 4-Methyl-2-oxopentanoate + CO2 + NADH + H+ (R10052, EC 1.1.1.85). Catalysed by 3-isopropylmalate dehydrogenase: AR505_0634.
- 4-Methyl-2-oxopentanoate <=> L-Leucine. L-Leucine + 2-Oxoglutarate <=> 4-Methyl-2-oxopentanoate + L-Glutamate (R01090, EC 2.6.1.42). Catalysed by branched-chain amino acid aminotransferase: AR505_1767.
- 2-(2'-Methylthio)ethylmalic acid <=> 3-(2'-Methylthio)ethylmalic acid (R08620, EC 4.2.1.170). Catalysed by 3-isopropylmalate/(R)-2-methylmalate dehydratase large subunit: AR505_0632.
- Links 2-Oxo-5-methylthiopentanoic acid and Homomethionine. 2-Oxo-5-methylthiopentanoic acid + L-Amino acid <=> Homomethionine + 2-Oxo acid (R08622, EC 2.6.1.-). Catalysed by branched-chain amino acid aminotransferase: AR505_1767.
- 2-(3'-Methylthio)propylmalic acid <=> 3-(3'-Methylthio)propylmalic acid (R08624, EC 4.2.1.170). Catalysed by 3-isopropylmalate/(R)-2-methylmalate dehydratase large subunit: AR505_0632.
- Links 2-Oxo-6-methylthiohexanoic acid and Dihomomethionine. 2-Oxo-6-methylthiohexanoic acid + L-Amino acid <=> Dihomomethionine + 2-Oxo acid (R08626, EC 2.6.1.-). Catalysed by branched-chain amino acid aminotransferase: AR505_1767.
- 2-(4'-Methylthio)butylmalic acid <=> 3-(4'-Methylthio)butylmalic acid (R08628, EC 4.2.1.170). Catalysed by 3-isopropylmalate/(R)-2-methylmalate dehydratase large subunit: AR505_0632.
- 2-(5'-Methylthio)pentylmalic acid <=> 3-(5'-Methylthio)pentylmalic acid (R08634, EC 4.2.1.170). Catalysed by 3-isopropylmalate/(R)-2-methylmalate dehydratase large subunit: AR505_0632.
- 2-(6'-Methylthio)hexylmalic acid <=> 3-(6'-Methylthio)hexylmalic acid (R08641, EC 4.2.1.170). Catalysed by 3-isopropylmalate/(R)-2-methylmalate dehydratase large subunit: AR505_0632.
- 2-(7'-Methylthio)heptylmalic acid <=> 3-(7'-Methylthio)heptylmalic acid (R08645, EC 4.2.1.170). Catalysed by 3-isopropylmalate/(R)-2-methylmalate dehydratase large subunit: AR505_0632.

[Modules complete in this genome]
- Valine/isoleucine biosynthesis, pyruvate => valine / 2-oxobutanoate => isoleucine (M00019)
- Ornithine biosynthesis, glutamate => ornithine (M00028)
- Citrate cycle, first carbon oxidation, oxaloacetate => 2-oxoglutarate (M00010)
- Leucine biosynthesis, 2-oxoisovalerate => 2-oxoisocaproate (M00432)
- Pyruvate oxidation, pyruvate => acetyl-CoA (M00307)
